AGORA2 Salmonella enterica subsp enterica serovar Montevideo str 531954: O-glycan degradation
Organism: Salmonella enterica subsp enterica serovar Montevideo str 531954
5 reactions and 4 genes.

1. GD1b synthase
   CMP-N-acetyl-beta-neuraminate(2-) + ganglioside GM1 ⇌ CMP + GD1b + H+  (cytosol)
   Genes: WP_000348074.1 or SEEM954_RS28955

2. GD2 synthase
   N-Acetyl-D-galactosaminyl-1,4-beta-N-acetylneuraminyl-2,3-alpha-D- galactosyl-1,4-beta-D-glucosylceramide + CMP-N-acetyl-beta-neuraminate(2-) ⇌ CMP + GD2 + H+  (cytosol)
   Genes: SEEM954_RS28955 or WP_000348074.1

3. GQ1 synthase
   CMP-N-acetyl-beta-neuraminate(2-) + GT1a ⇌ CMP + GQ1 + H+  (cytosol)
   Genes: WP_000348074.1 or SEEM954_RS28955

4. GT1b synthase
   CMP-N-acetyl-beta-neuraminate(2-) + N-acetylneuraminosyl-D-galactosyl-N-acetyl-D-galactosaminyl-(N-acetylneuraminosyl)-D-galactosyl-D-glucosylceramide dianion ⇌ CMP + GT1b + H+  (cytosol)
   Genes: SEEM954_RS28955 or WP_000348074.1

5. Sialidase, Cytosol (Neu2)
   GT1b + H2O → N-acetylneuraminate + GD1b  (cytosol)
   Genes: SEEM954_RS24780 or WP_000871554.1

Genes: WP_000348074.1, SEEM954_RS28955, SEEM954_RS24780, WP_000871554.1